Pathway: Nucleotide metabolism - Janibacter sp. YB324
KEGG pathway jay01232
Organism: Janibacter sp. YB324 (Prokaryotes > Bacteria > Actinomycetota > Janibacter)
Genes are placed on KEGG's reference pathway by orthology. The organism may not use every step.
Only part of this genome's gene assignments is listed here.
Class: Pathway map

Guanine ribonucleotide biosynthesis, IMP => GDP,GTP (module M00050, complete in this genome):
Step 1: IMP => Xanthosine 5'-phosphate. IMP + NAD+ + H2O <=> Xanthosine 5'-phosphate + NADH + H+ (R01130, EC 1.1.1.205). Catalysed by IMP dehydrogenase: H7A72_12260, guaB (H7A72_12295).
Step 2: Xanthosine 5'-phosphate => GMP. ATP + Xanthosine 5'-phosphate + Ammonia <=> AMP + Diphosphate + GMP (R01230, EC 6.3.5.2). Catalysed by GMP synthase (glutamine-hydrolysing): guaA (H7A72_12235). Alternatively: ATP + Xanthosine 5'-phosphate + L-Glutamine + H2O <=> AMP + Diphosphate + GMP + L-Glutamate (R01231, EC 6.3.5.2). Catalysed by GMP synthase (glutamine-hydrolysing): guaA.
Step 3: GMP <=> GDP. ATP + GMP <=> ADP + GDP (R00332, EC 2.7.4.8). Catalysed by guanylate kinase: gmk (H7A72_08835).
Step 4: GDP <=> GTP. ATP + GDP <=> ADP + GTP (R00330, EC 2.7.4.6). Catalysed by nucleoside-diphosphate kinase: ndk (H7A72_10340).

Pyrimidine ribonucleotide biosynthesis, UMP => UDP/UTP,CDP/CTP (module M00052, complete in this genome):
Step 1: UMP <=> UDP. ATP + UMP <=> ADP + UDP (R00158, EC 2.7.4.22). Catalysed by uridylate kinase: H7A72_05010.
Step 2: UDP <=> UTP. ATP + UDP <=> ADP + UTP (R00156, EC 2.7.4.6). Catalysed by nucleoside-diphosphate kinase: ndk.
Step 3: UTP => CTP. ATP + UTP + Ammonia <=> ADP + Orthophosphate + CTP (R00571, EC 6.3.4.2). Catalysed by CTP synthase: H7A72_09035. Alternatively: ATP + UTP + L-Glutamine + H2O <=> ADP + Orthophosphate + CTP + L-Glutamate (R00573, EC 6.3.4.2). Catalysed by CTP synthase: H7A72_09035.
Step 4: CTP <=> CDP. ATP + CDP <=> ADP + CTP (R00570, EC 2.7.4.6). Catalysed by nucleoside-diphosphate kinase: ndk.

Adenine ribonucleotide biosynthesis, IMP => ADP,ATP (module M00049, complete in this genome):
Step 1: IMP => N6-(1,2-Dicarboxyethyl)-AMP. GTP + IMP + L-Aspartate <=> GDP + Orthophosphate + N6-(1,2-Dicarboxyethyl)-AMP (R01135, EC 6.3.4.4). Catalysed by adenylosuccinate synthase: H7A72_01110.
Step 2: N6-(1,2-Dicarboxyethyl)-AMP => AMP. N6-(1,2-Dicarboxyethyl)-AMP <=> Fumarate + AMP (R01083, EC 4.3.2.2). Catalysed by adenylosuccinate lyase: purB (H7A72_14495).
Step 3: AMP <=> ADP. ATP + AMP <=> 2 ADP (R00127, EC 2.7.4.3). Catalysed by adenylate kinase: H7A72_02950.
Step 4: ADP <=> ATP. ATP + NDP <=> ADP + Nucleoside triphosphate (R00331, EC 2.7.4.6). Catalysed by nucleoside-diphosphate kinase: ndk.

Deoxyribonucleotide biosynthesis, ADP/GDP/CDP/UDP => dATP/dGTP/dCTP/dUTP (module M00053, partly present):
Step 1: ADP => dADP. dADP + Thioredoxin disulfide + H2O <=> Thioredoxin + ADP (R02017, EC 1.17.4.1). Catalysed by ribonucleoside-diphosphate reductase alpha chain: H7A72_05605.
Step 2: dADP <=> dATP. ATP + dADP <=> ADP + dATP (R01137, EC 2.7.4.6). Catalysed by nucleoside-diphosphate kinase: ndk.
Step 3: New starting compound: GDP => dGDP. dGDP + Thioredoxin disulfide + H2O <=> GDP + Thioredoxin (R02019, EC 1.17.4.1). Catalysed by ribonucleoside-diphosphate reductase alpha chain: H7A72_05605.
Step 4: dGDP <=> dGTP. ATP + dGDP <=> ADP + dGTP (R01857, EC 2.7.4.6). Catalysed by nucleoside-diphosphate kinase: ndk.
Step 5: New starting compound: CDP => dCDP. dCDP + Thioredoxin disulfide + H2O <=> Thioredoxin + CDP (R02024, EC 1.17.4.1). Catalysed by ribonucleoside-diphosphate reductase alpha chain: H7A72_05605.
Step 6: dCDP <=> dCTP. ATP + dCDP <=> ADP + dCTP (R02326, EC 2.7.4.6). Catalysed by nucleoside-diphosphate kinase: ndk.
Step 7: New starting compound: UDP <=> dUDP. dUDP + Thioredoxin disulfide + H2O <=> Thioredoxin + UDP (R02018, EC 1.17.4.1). Catalysed by ribonucleoside-diphosphate reductase alpha chain: H7A72_05605.
Step 8: dUDP <=> dUTP. ATP + dUDP <=> ADP + dUTP (R02331, EC 2.7.4.6). Catalysed by nucleoside-diphosphate kinase: ndk.

Pyrimidine deoxyribonucleotide biosynthesis, UDP => dTTP (module M00938, partly present):
Step 1: UDP <=> dUDP. Reaction R02018 (H7A72_05605), as in step 7 of module M00053.
Step 2: dUDP <=> dUTP. Reaction R02331 (ndk), as in step 8 of module M00053.
Step 3: dUTP => dUMP. dUTP + H2O <=> dUMP + Diphosphate (R02100, EC 3.6.1.23). Catalysed by dUTP diphosphatase: dut (H7A72_06880).
Step 4: dUMP => dTMP. dUMP + 5,10-Methylenetetrahydrofolate <=> Dihydrofolate + dTMP (R02101, EC 2.1.1.45). Catalysed by thymidylate synthase: H7A72_10230.
Step 5: dTMP => dTDP. ATP + dTMP <=> ADP + dTDP (R02094, EC 2.7.4.9). Catalysed by dTMP kinase: tmk (H7A72_13305).
Step 6: dTDP <=> dTTP. ATP + dTDP <=> ADP + dTTP (R02093, EC 2.7.4.6). Catalysed by nucleoside-diphosphate kinase: ndk.

Adenine ribonucleotide degradation, AMP => Urate (module M00958, partly present):
Step 1: AMP => IMP. Reaction R00181.
Step 2: IMP => Inosine. IMP + H2O <=> Inosine + Orthophosphate (R01126, EC 3.1.3.5). Catalysed by 5'-nucleotidase: H7A72_02025.
Step 3: From the substrate of step 1: AMP => Adenosine. AMP + H2O <=> Adenosine + Orthophosphate (R00183, EC 3.1.3.5). Catalysed by 5'-nucleotidase: H7A72_02025.
Step 4: Adenosine => Inosine. Adenosine + H2O <=> Inosine + Ammonia (R01560, EC 3.5.4.4). Catalysed by adenosine deaminase: H7A72_02715, H7A72_11715; purine-nucleoside/S-methyl-5'-thioadenosine phosphorylase / adenosine deaminase: pgeF (H7A72_05815).
Step 5: Inosine <=> Hypoxanthine. Inosine + Orthophosphate <=> Hypoxanthine + alpha-D-Ribose 1-phosphate (R01863, EC 2.4.2.1). Catalysed by purine-nucleoside phosphorylase: H7A72_11685; purine-nucleoside/S-methyl-5'-thioadenosine phosphorylase / adenosine deaminase: pgeF.
Step 6: Hypoxanthine => Xanthine. Hypoxanthine + NAD+ + H2O <=> Xanthine + NADH + H+ (R01768, EC 1.17.1.4). Catalysed by xanthine dehydrogenase YagR molybdenum-binding subunit: H7A72_06070; xanthine dehydrogenase YagT iron-sulfur-binding subunit: H7A72_06080.
Step 7: Xanthine => Urate. Xanthine + NAD+ + H2O <=> Urate + NADH + H+ (R02103, EC 1.17.1.4). Catalysed by xanthine dehydrogenase YagR molybdenum-binding subunit: H7A72_06070; xanthine dehydrogenase YagT iron-sulfur-binding subunit: H7A72_06080.

Guanine ribonucleotide degradation, GMP => Urate (module M00959, partly present):
Step 1: GMP => Guanosine. GMP + H2O <=> Guanosine + Orthophosphate (R01227, EC 3.1.3.5). Catalysed by 5'-nucleotidase: H7A72_02025.
Step 2: Guanosine <=> Guanine. Guanosine + Orthophosphate <=> Guanine + alpha-D-Ribose 1-phosphate (R02147, EC 2.4.2.1). Catalysed by purine-nucleoside phosphorylase: H7A72_11685; purine-nucleoside/S-methyl-5'-thioadenosine phosphorylase / adenosine deaminase: pgeF.
Step 3: Guanine => Xanthine. Reaction R01676.
Step 4: Xanthine => Urate. Reaction R02103 (H7A72_06070, H7A72_06080), as in step 7 of module M00958.

Further reactions:
  Adenine <=> AMP. AMP + Diphosphate <=> Adenine + 5-Phospho-alpha-D-ribose 1-diphosphate (R00190, EC 2.4.2.7). Catalysed by adenine phosphoribosyltransferase: H7A72_07350.
  Hypoxanthine => IMP. IMP + Diphosphate <=> Hypoxanthine + 5-Phospho-alpha-D-ribose 1-diphosphate (R01132, EC 2.4.2.8). Catalysed by hypoxanthine phosphoribosyltransferase: hpt (H7A72_13240).
  GMP => IMP. IMP + Ammonia + NADP+ <=> GMP + NADPH + H+ (R01134, EC 1.7.1.7). Catalysed by GMP reductase: H7A72_01305.
  dGTP => Deoxyguanosine. dGTP + H2O <=> Deoxyguanosine + Triphosphate (R01856, EC 3.1.5.1). Catalysed by dGTPase: H7A72_09560.
  dGMP => Deoxyguanosine. dGMP + H2O <=> Deoxyguanosine + Orthophosphate (R01968, EC 3.1.3.5). Catalysed by 5'-nucleotidase: H7A72_02025.
  Deoxyguanosine <=> Guanine. Deoxyguanosine + Orthophosphate <=> Guanine + 2-Deoxy-D-ribose 1-phosphate (R01969, EC 2.4.2.1). Catalysed by purine-nucleoside phosphorylase: H7A72_11685.
  Guanine => GMP. GMP + Diphosphate <=> Guanine + 5-Phospho-alpha-D-ribose 1-diphosphate (R01229, EC 2.4.2.8). Catalysed by hypoxanthine phosphoribosyltransferase: hpt.
  dGMP <=> dGDP. ATP + dGMP <=> ADP + dGDP (R02090, EC 2.7.4.8). Catalysed by guanylate kinase: gmk.
  Uracil => UMP. UMP + Diphosphate <=> Uracil + 5-Phospho-alpha-D-ribose 1-diphosphate (R00966, EC 2.4.2.9). Catalysed by uracil phosphoribosyltransferase: upp (H7A72_13865); pyrimidine operon attenuation protein / uracil phosphoribosyltransferase: pyrR (H7A72_08880).
  UMP => Uridine. UMP + H2O <=> Uridine + Orthophosphate (R00963, EC 3.1.3.5). Catalysed by 5'-nucleotidase: H7A72_02025.
  Uridine => UMP. ATP + Uridine <=> ADP + UMP (R00964, EC 2.7.1.48). Catalysed by uridine kinase: H7A72_11695.
  Uridine => UMP. GTP + Uridine <=> GDP + UMP (R00968, EC 2.7.1.48). Catalysed by uridine kinase: H7A72_11695.
  CMP => Cytidine. CMP + H2O <=> Cytidine + Orthophosphate (R00511, EC 3.1.3.5). Catalysed by 5'-nucleotidase: H7A72_02025.
  Cytidine => CMP. ATP + Cytidine <=> ADP + CMP (R00513, EC 2.7.1.48). Catalysed by uridine kinase: H7A72_11695.
  CMP <=> CDP. ATP + CMP <=> ADP + CDP (R00512, EC 2.7.4.25). Catalysed by CMP/dCMP kinase: cmk (H7A72_07415).
  Cytidine => CMP. GTP + Cytidine <=> GDP + CMP (R00517, EC 2.7.1.48). Catalysed by uridine kinase: H7A72_11695.
  Cytidine => Uridine. Cytidine + H2O <=> Uridine + Ammonia (R01878, EC 3.5.4.5). Catalysed by cytidine deaminase: H7A72_11730.
  dCMP => dUMP. dCMP + H2O <=> dUMP + Ammonia (R01663, EC 3.5.4.12). Catalysed by dCMP deaminase: H7A72_03295.
  dUMP => dUDP. ATP + dUMP <=> ADP + dUDP (R02098, EC 2.7.4.9). Catalysed by dTMP kinase: tmk.
  dUMP => Deoxyuridine. dUMP + H2O <=> Deoxyuridine + Orthophosphate (R02102, EC 3.1.3.5). Catalysed by 5'-nucleotidase: H7A72_02025.
  Deoxyuridine => dUMP. ATP + Deoxyuridine <=> ADP + dUMP (R02099, EC 2.7.1.21). Catalysed by thymidine kinase: H7A72_06855.
  dCMP => Deoxycytidine. dCMP + H2O <=> Deoxycytidine + Orthophosphate (R01664, EC 3.1.3.5). Catalysed by 5'-nucleotidase: H7A72_02025.
  dCMP <=> dCDP. ATP + dCMP <=> ADP + dCDP (R01665, EC 2.7.4.25). Catalysed by CMP/dCMP kinase: cmk.
  Deoxycytidine => Deoxyuridine. Deoxycytidine + H2O <=> Deoxyuridine + Ammonia (R02485, EC 3.5.4.5). Catalysed by cytidine deaminase: H7A72_11730.
  dCTP => dUTP. dCTP + H2O <=> dUTP + Ammonia (R02325, EC 3.5.4.13). Catalysed by dCTP deaminase: H7A72_14210.
  dTMP => Thymidine. dTMP + H2O <=> Thymidine + Orthophosphate (R01569, EC 3.1.3.5). Catalysed by 5'-nucleotidase: H7A72_02025.
  Thymidine => dTMP. ATP + Thymidine <=> ADP + dTMP (R01567, EC 2.7.1.21). Catalysed by thymidine kinase: H7A72_06855.
  Thymidine <=> Thymine. Thymidine + Orthophosphate <=> Thymine + 2-Deoxy-D-ribose 1-phosphate (R01570, EC 2.4.2.4). Catalysed by thymidine phosphorylase: H7A72_11725.
  dTTP => dTMP. dTTP + H2O <=> dTMP + Diphosphate (R11323, EC 3.6.1.-). Catalysed by nucleoside triphosphate pyrophosphatase: maf (H7A72_11600).
  Adenosine <=> AMP. ATP + Adenosine <=> ADP + AMP (R00185, EC 2.7.1.20). Catalysed by adenosine kinase: H7A72_06600.
  Adenosine <=> Adenine. Adenosine + Orthophosphate <=> Adenine + alpha-D-Ribose 1-phosphate (R01561, EC 2.4.2.1). Catalysed by purine-nucleoside phosphorylase: H7A72_11685; purine-nucleoside/S-methyl-5'-thioadenosine phosphorylase / adenosine deaminase: pgeF.
  Xanthine => Xanthosine 5'-phosphate. Xanthosine 5'-phosphate + Diphosphate <=> Xanthine + 5-Phospho-alpha-D-ribose 1-diphosphate (R02142, EC 2.4.2.8). Catalysed by hypoxanthine phosphoribosyltransferase: hpt.
  Xanthosine 5'-phosphate => Xanthosine. Xanthosine 5'-phosphate + H2O <=> Xanthosine + Orthophosphate (R02719, EC 3.1.3.5). Catalysed by 5'-nucleotidase: H7A72_02025.
  Xanthosine <=> Xanthine. Xanthosine + Orthophosphate <=> Xanthine + alpha-D-Ribose 1-phosphate (R02297, EC 2.4.2.1). Catalysed by purine-nucleoside phosphorylase: H7A72_11685.
  UTP => UMP. UTP + H2O <=> UMP + Diphosphate (R00662, EC 3.6.1.-). Catalysed by nucleoside triphosphate pyrophosphatase: maf.
  CTP => CMP. CTP + H2O <=> CMP + Diphosphate (R00515, EC 3.6.1.-). Catalysed by nucleoside triphosphate pyrophosphatase: maf.
  XTP => Xanthosine 5'-phosphate. XTP + H2O <=> Xanthosine 5'-phosphate + Diphosphate (R02720, EC 3.6.1.66). Catalysed by XTP/dITP diphosphohydrolase: rdgB (H7A72_10780).
  dIDP <=> dITP. ATP + dIDP <=> ADP + dITP (R03530, EC 2.7.4.6). Catalysed by nucleoside-diphosphate kinase: ndk.
  dITP => 2'-Deoxyinosine 5'-phosphate. dITP + H2O <=> 2'-Deoxyinosine 5'-phosphate + Diphosphate (R03531, EC 3.6.1.66). Catalysed by XTP/dITP diphosphohydrolase: rdgB.
  2'-Deoxyinosine 5'-phosphate => Deoxyinosine. 2'-Deoxyinosine 5'-phosphate + H2O <=> Deoxyinosine + Orthophosphate (R12958, EC 3.1.3.5). Catalysed by 5'-nucleotidase: H7A72_02025.
  Deoxyinosine <=> Hypoxanthine. Deoxyinosine + Orthophosphate <=> Hypoxanthine + 2-Deoxy-D-ribose 1-phosphate (R02748, EC 2.4.2.1). Catalysed by purine-nucleoside phosphorylase: H7A72_11685.
  IDP <=> ITP. ATP + IDP <=> ADP + ITP (R00722, EC 2.7.4.6). Catalysed by nucleoside-diphosphate kinase: ndk.
  dAMP <=> dADP. ATP + dAMP <=> ADP + dADP (R01547, EC 2.7.4.3). Catalysed by adenylate kinase: H7A72_02950.
  dAMP => Deoxyadenosine. dAMP + H2O <=> Deoxyadenosine + Orthophosphate (R02088, EC 3.1.3.5). Catalysed by 5'-nucleotidase: H7A72_02025.
  Deoxyadenosine => Deoxyinosine. Deoxyadenosine + H2O <=> Deoxyinosine + Ammonia (R02556, EC 3.5.4.4). Catalysed by adenosine deaminase: H7A72_02715, H7A72_11715.
  Deoxyadenosine <=> Adenine. Deoxyadenosine + Orthophosphate <=> Adenine + 2-Deoxy-D-ribose 1-phosphate (R02557, EC 2.4.2.1). Catalysed by purine-nucleoside phosphorylase: H7A72_11685.

Modules complete in this genome:
  Adenine ribonucleotide biosynthesis, IMP => ADP,ATP (M00049)
  Guanine ribonucleotide biosynthesis, IMP => GDP,GTP (M00050)
  Pyrimidine ribonucleotide biosynthesis, UMP => UDP/UTP,CDP/CTP (M00052)
